Stanieria-Cyanosphaera (paromita98/RECONSTRUCTION-OF-GENOME-SCALE-METABOLIC-MODEL): 5'-deoxyadenosine degradation II
Organism: Stanieria cyanosphaera
3 reactions and 1 gene.

- methylthioribose-1-phosphate <=> methylthioribulose-1-phosphate in the cytosol. 5-Methylthio-5-deoxy-D-ribose-1-phosphate ketol-isomerase (EC 5.3.1.23), encoded by NC_019748_1_4388548_4389570. KEGG R04420; MetaNetX MNXR101759.
- 5-Deoxyribose-1-phosphate <=> 5-deoxy-D-ribulose-1-phosphate-c0 in the cytosol. S-methyl-5-thioribose-1-phosphate isomerase (EC 5.3.1.23), encoded by NC_019748_1_4388548_4389570.
- 5-deoxy-D-ribulose-1-phosphate-c0 <=> Acetaldehyde + Glycerone-phosphate in the cytosol. 5-deoxyribulose-1-phosphate aldolase (EC 4.1.2.62), no gene assigned.